AGORA2 Escherichia coli MS 107 1: Folate metabolism
Organism: Escherichia coli MS 107 1
29 reactions and 34 genes.

1. 4-amino-4-deoxychorismate synthase, EC 2.6.1.85
   chorismate + L-glutamine => 4-amino-4-deoxychorismate + L-glutamate  (cytosol)
   Genes: 679207.4.1310_22.peg or 679207.4.456_21.peg

2. 4-aminobenzoate synthase, EC 4.1.3.38
   4-amino-4-deoxychorismate => 4-Aminobenzoate + H+ + Pyruvate  (cytosol)
   Genes: 679207.4.1810.peg

3. dihydropteroate synthase, EC 2.5.1.15
   2-Amino-4-hydroxy-6-hydroxymethyl-7,8-dihydropteridine + 4-Aminobenzoate => Dihydropteroate + H2O  (cytosol)
   Genes: (HMPREF9345_RS11160 or WP_000764731.1) or WP_000445231.1

4. dihydrofolate synthase, EC 6.3.2.12
   ATP + Dihydropteroate + L-glutamate => ADP + 7,8-Dihydrofolate + H+ + phosphate  (cytosol)
   Genes: 679207.4.3045_11_19.peg

5. dihydrofolate reductase, EC 1.5.1.3
   7,8-Dihydrofolate + NADP+ <=> Folate + NADPH  (cytosol)
   Genes: HMPREF9345_RS03585 or (HMPREF9345_RS0123135 or WP_000624375.1 or HMPREF9345_RS00270)

6. Dihydrofolate Reductase, EC 1.5.1.3
   7,8-Dihydrofolate + H+ + NADPH <=> NADP+ + 5,6,7,8-Tetrahydrofolate  (cytosol)
   Genes: 679207.4.1086_12.peg or 679207.4.5032_12.peg

7. 5-Formyltetrahydrofolate:L-glutamate N-formiminotransferase
   5-formyltetrahydrofolate(2-) + L-glutamate <=> H+ + N-Formyl-L-glutamate + 5,6,7,8-Tetrahydrofolate  (cytosol)
   Genes: HMPREF9345_RS20465 or WP_000004454.1

8. TetrahydrofolateL-glutamate gamma-ligase (ADP-forming), EC 6.3.2.17
   ATP + L-glutamate + 5,6,7,8-Tetrahydrofolate => ADP + H+ + phosphate + Tetrahydrofolyl-[Glu](2)  (cytosol)
   Genes: 679207.4.3045_11_19.peg

9. Glutamate formiminotransferase (EC 2.1.2.5) @ Glutamate formyltransferase
   5-Formiminotetrahydrofolate + L-glutamate <=> N-Formimidoyl-L-glutamate + H+ + 5,6,7,8-Tetrahydrofolate  (cytosol)
   Genes: HMPREF9345_RS20465 or WP_000004454.1

10. Glycine Cleavage System, EC 2.1.2.10
   Glycine + NAD+ + 5,6,7,8-Tetrahydrofolate => CO2 + 5,10-Methylenetetrahydrofolate + NADH + Ammonium  (cytosol)
   Genes: WP_001266922.1 or (HMPREF9345_RS10430 or WP_001028614.1)

11. methylenetetrahydrofolate reductase NADPH2, EC 1.5.1.20
   5-Methyltetrahydrofolate + NADP+ <=> 2 H+ + 5,10-Methylenetetrahydrofolate + NADPH  (cytosol)
   Genes: HMPREF9345_RS03485 or WP_000007523.1

12. Methylenetetrahydrofolate Dehydrogenase (NADP), EC 1.5.1.5
   5,10-Methylenetetrahydrofolate + NADP+ <=> 5,10-Methenyltetrahydrofolate + NADPH  (cytosol)
   Genes: HMPREF9345_RS02645 and HMPREF9345_RS02645

13. aminomethyltransferase
   5-formyltetrahydrofolate(2-) + H+ <=> H2O + 5,10-Methenyltetrahydrofolate  (cytosol)
   Genes: HMPREF9345_RS10430 or WP_001028614.1

14. Methenyltetrahydrofolate Cyclohydrolase, EC 3.5.4.9
   H2O + 5,10-Methenyltetrahydrofolate <=> 10-Formyltetrahydrofolate + H+  (cytosol)
   Genes: HMPREF9345_RS02645 and HMPREF9345_RS02645

15. Folylpolyglutamate Synthetase (10Fthf), EC 6.3.2.17
   10-Formyltetrahydrofolate + ATP + 4 L-glutamate => 10-formyltetrahydrofolate-[Glu](5) + ADP + 3 H2O + H+ + phosphate  (cytosol)
   Genes: HMPREF9345_RS08960 and HMPREF9345_RS08960

16. formyltetrahydrofolate deformylase, EC 3.5.1.10
   10-Formyltetrahydrofolate + H2O => Formate + H+ + 5,6,7,8-Tetrahydrofolate  (cytosol)
   Genes: HMPREF9345_RS02110 or WP_000555849.1

17. rxn03005
   N2-Formyl-N1-(5-phospho-D-ribosyl)glycinamide + 2 H+ + 5,6,7,8-Tetrahydrofolate <=> N1-(5-Phospho-D-ribosyl)glycinamide + H2O + 5,10-Methenyltetrahydrofolate  (cytosol)
   Genes: HMPREF9345_RS10430 or WP_001028614.1

18. dihydropteroate synthase, EC 2.5.1.15
   2-Amino-4-hydroxy-6-hydroxymethyl-7,8-dihydropteridine diphosphate + 4-Aminobenzoate => Dihydropteroate + Diphosphate  (cytosol)
   Genes: 679207.4.2559.peg

19. alkaline phosphatase (Dihydroneopterin), EC 3.1.3.1
   7,8-dihydroneopterin 3-triphosphate(4-) + 3 H2O => Dihydroneopterin + 2 H+ + 3 phosphate  (cytosol)
   Genes: HMPREF9345_RS08025 or WP_001351506.1

20. dihydroneopterin aldolase, EC 4.1.2.25
   Dihydroneopterin => 2-Amino-4-hydroxy-6-hydroxymethyl-7,8-dihydropteridine + glycolaldehyde  (cytosol)
   Genes: 679207.4.3771_7.peg

21. 2-amino-4-hydroxy-6-hydroxymethyldihydropteridine diphosphokinase, EC 2.7.6.3
   2-Amino-4-hydroxy-6-hydroxymethyl-7,8-dihydropteridine + ATP => 2-Amino-4-hydroxy-6-hydroxymethyl-7,8-dihydropteridine diphosphate + AMP + H+  (cytosol)
   Genes: 679207.4.1189.peg

22. Meso-diaminopimelate D-dehydrogenase, EC 1.4.1.16
   meso-2,6-Diaminoheptanedioate + H2O + NADP+ <=> H+ + L-2-Amino-6-oxopimelate + NADPH + Ammonium  (cytosol)
   Genes: 679207.4.748.peg

23. Dihydroneopterin triphosphate pyrophosphatase, EC 3.6.1.-
   7,8-dihydroneopterin 3-triphosphate(4-) + H2O => Dihydroneopterin monophosphate + H+ + Diphosphate  (cytosol)

24. Dihydroneopterin monophosphate dephosphorylase, EC 3.6.1.-
   Dihydroneopterin monophosphate + H2O => Dihydroneopterin + phosphate  (cytosol)

25. 5-Formethyltetrahydrofolate Cyclo-Ligase, EC 6.3.3.2
   5-formyltetrahydrofolate(2-) + ATP => ADP + 5,10-Methenyltetrahydrofolate + phosphate  (cytosol)
   Genes: WP_000192748.1 or HMPREF9345_RS19885

26. GTP 7, 8-8, 9-Dihydrolase, EC 3.5.4.16
   GTP + H2O => Formamidopyrimidine nucleoside triphosphate  (cytosol)
   Genes: HMPREF9345_RS22285 or WP_001065695.1

27. Formamidopyrimidine Nucleoside Triphosphate 7, 8-8, 9-Dihydrolase, EC 3.5.4.16
   Formamidopyrimidine nucleoside triphosphate + H2O => 2,5-Diaminopyrimidine nucleoside triphosphate + Formate + H+  (cytosol)
   Genes: HMPREF9345_RS22285 or WP_001065695.1

28. GTP 7, 8-8, 9-Dihydrolase, EC 3.5.4.16
   2,5-Diaminopyrimidine nucleoside triphosphate => 2,5-Diamino-6-(5-triphosphoryl-3,4-trihydroxy-2-oxopentyl)- amino-4-oxopyrimidine  (cytosol)
   Genes: WP_001065695.1 or HMPREF9345_RS22285

29. 2-Amino-4-Hydroxy-6- (Erythro-1, 2, 3-Trihydroxypropyl) Dihydropteridine Triphosphate 7, 8-8, 9-Dihydrolase, EC 3.5.4.16
   7,8-dihydroneopterin 3-triphosphate(4-) + H2O => 2,5-Diamino-6-(5-triphosphoryl-3,4-trihydroxy-2-oxopentyl)- amino-4-oxopyrimidine  (cytosol)
   Genes: WP_001065695.1 or HMPREF9345_RS22285

Genes: HMPREF9345_RS20465, WP_000004454.1, 679207.4.1810.peg, 679207.4.1310_22.peg, 679207.4.456_21.peg, HMPREF9345_RS08025, WP_001351506.1, 679207.4.748.peg, HMPREF9345_RS03585, HMPREF9345_RS0123135, WP_000624375.1, HMPREF9345_RS00270, 679207.4.1086_12.peg, 679207.4.5032_12.peg, 679207.4.3045_11_19.peg, 679207.4.3771_7.peg, HMPREF9345_RS11160, WP_000764731.1, WP_000445231.1, 679207.4.2559.peg, HMPREF9345_RS10430, WP_001028614.1, HMPREF9345_RS08960, WP_000192748.1, HMPREF9345_RS19885, HMPREF9345_RS02110, WP_000555849.1, WP_001266922.1, 679207.4.1189.peg, HMPREF9345_RS03485, WP_000007523.1, HMPREF9345_RS02645, HMPREF9345_RS22285, WP_001065695.1